M_xanthus_V3_hdca_efflux_Alone_C (BondonMickael/M_xanthus-E_coli-Predation): Glyoxylate and dicarboxylate metabolism
Organism: an organism or community that the file does not name
7 reactions and 15 genes.
The model file names no subsystems; reactions are grouped by the subsystem or pathway that their identifiers have in BiGG, VMH, KEGG or MetaCyc, so a group may be only a fragment of its pathway.

reaction | equation | compartment | EC | gene rule | PMID
(3R)-3-Hydroxybutanoyl-CoA hydro-lyase | (R)-3-Hydroxybutanoyl-CoA <-> Crotonyl-CoA + H2O | cytosol | 4.2.1.55 | MXAN_3799 and MXAN_3757 | -
isocitrate glyoxylate-lyase (succinate-forming) [c] | Isocitrate <-> Glyoxalate + Succinate | cytosol | 4.1.3.1 | MXAN_6442 | -
aldehyde dehydrogenase (glyoxylate, NAD) | Glyoxalate + H2O + NAD <-> 2 H+ + NADH + Oxalate | cytosol | - | MXAN_0625 and MXAN_6986 and MXAN_2841 and MXAN_7391 and MXAN_5040 and MXAN_0626 and MXAN_2844 | -
hydrogen-peroxide:hydrogen-peroxide oxidoreductase | 2 H2O2 <-> 2 H2O + O2 | cytosol | 1.11.1.6, 1.11.1.21 | MXAN_6188 or MXAN_4389 | -
Formate:NAD+ oxidoreductase | Formate + NAD -> CO2 + H+ + NADH | cytosol | 1.2.1.2, 1.17.1.9 | MXAN_4341 | -
2-Phosphoglycolate phosphohydrolase | 2-Phosphoglycolate + H2O -> Glycolate + Phosphate | cytosol | 3.1.3.18 | MXAN_6112 and MXAN_6859 | -
glycolaldehyde:NAD+ oxidoreductase | Glycolaldehyde + H2O + NAD -> Glycolate + 2 H+ + NADH | cytosol | 1.2.1.21 | - | -